AGORA2 Escherichia coli H397: Selenoamino acid metabolism
Organism: Escherichia coli H397
3 reactions and 5 genes.

1. Se-Adenosylselenohomocysteine Hydrolase, EC 3.3.1.1
   H2O + Se-Adenosylselenohomocysteine -> Adenosine + Selenohomocysteine  (cytosol)
   Genes: ESPG_RS01090

2. Selenate Adenylyltransferase, EC 2.7.7.4
   ATP + H+ + selenate -> Adenylylselenate + Diphosphate  (cytosol)
   Genes: WP_001259305.1

3. Selenophosphate Synthase, EC 2.7.9.3
   ATP + H2O + Selenide -> AMP + phosphate + Selenophosphate  (cytosol)
   Genes: ESPG_RS19750 or (WP_000371926.1 or WP_001296117.1)